One subsystem of Model Exported from COBRA Toolbox (EnuhBlaise/Halomonas-elongata-Genome-Scale-Model), a genome-scale metabolic model of Halomonas: 3 reactions and 4 genes.
The model file names no subsystems; reactions are grouped by the subsystem or pathway that their identifiers have in BiGG, VMH, KEGG or MetaCyc, so a group may be only a fragment of its pathway.

1. Acyl-CoA dehydrogenase (butanoyl-CoA), EC 1.3.99.2
   H+ + NADH + Crotonoyl-CoA → NAD+ + Butanoyl-CoA  (unknownCompartment1)
   Genes: fig_2745_489_peg_2211

2. Acyl-CoA dehydrogenase (hexanoyl-CoA), EC 1.3.1.44
   H+ + NADH + Trans-Hex-2-enoyl-CoA → NAD+ + Hexanoyl-CoA (n-C6:0CoA)  (unknownCompartment1)
   Genes: fig_2745_489_peg_1515 or fig_2745_489_peg_2211

3. Fatty acid  CoA ligase  tetradecanoate
   ATP + CoA + Tetradecanoate (n-C14:0) → AMP + Diphosphate + Tetradecanoyl-CoA (n-C14:0CoA)  (unknownCompartment1)
   Genes: fig_2745_489_peg_154 or fig_2745_489_peg_2213

Subsystem: Fatty Acid Degradation